Organism: Saccharomyces cerevisiae S288C
Source: YMDB

## Proteins
Probable 1-acyl-sn-glycerol-3-phosphate acyltransferase (SLC1, YDL052C, P33333); Glycerol-3-phosphate O-acyltransferase 1 (GPT1, YBL011W, P32784); Glycerol-3-phosphate O-acyltransferase 2 (GPT2, YKR067W, P36148); Lysophospholipid acyltransferase (ALE1, YOR175C, Q08548); CDP-diacylglycerol--glycerol-3-phosphate 3-phosphatidyltransferase (PGS1, YCL004W, P25578); Phosphatidate cytidylyltransferase (CDS1, YBR029C, P38221); Cardiolipin synthase (CRD1, YDL142C, Q07560); Lipase 5 (TGL5, YOR081C, Q12043); Lipase 4 (TGL4, YKR089C, P36165); Phosphatidylglycerophosphatase GEP4, mitochondrial (GEP4, YHR100C, P38812); Taz1p (N1NWI7); Cld1p (N1P9W4); Mitochondrial distribution and morphology protein 35 (MDM35, YKL053C-A, O60200); Mitochondrial distribution and morphology protein 10 (MDM10, YAL010C, P18409); Maintenance of mitochondrial morphology protein 1 (MMM1, YLL006W, P41800); Mitochondrial distribution and morphology protein 34 (MDM34, YGL219C, P53083); Phosphatidate cytidylyltransferase, mitochondrial (TAM41, YGR046W, P53230); Protein UPS1, mitochondrial (UPS1, YLR193C, Q05776); Lysophosphatidic acid:oleoyl-CoA acyltransferase 1 (LOA1, YPR139C, Q06508); Mitochondrial distribution and morphology protein 12 (MDM12, YOL009C, Q92328)

## Metabolites
Coenzyme A; Glycerol 3-phosphate; Pyrophosphate; LPA(16:0/0:0); Cytidine triphosphate; Palmityl-CoA; Dihydroxyacetone phosphate; Cytidine monophosphate; NADPH; NADP; hexadec-2-enoyl-CoA; palmitoyl-CoA; hydron; water; phosphate; PA(16:0/16:1(9Z)); CL(10:0/15:1(9Z)/16:1(11Z)/25:1(11Z)); 1-MLCL(0:0/16:0/16:0/16:0); 2-MLCL(16:0/16:0/16:0/0:0); CDP-DG(10:0/15:1(9Z)); CDP-DG(16:1(11Z)/25:1(11Z)); PA(10:0/15:1(9Z)); PGP(16:0/16:0); PG(16:0/16:0); Glycerone phosphate

## Reactions of these enzymes among the pathway's metabolites
1. PA(10:0/15:1(9Z)) + Hydrogen Ion + Cytidine triphosphate => Pyrophosphate + CDP-DG(10:0/15:1(9Z)); enzyme: Phosphatidate cytidylyltransferase (CDS1), Phosphatidate cytidylyltransferase, mitochondrial (TAM41)
2. CDP-DG(10:0/15:1(9Z)) + Glycerol 3-phosphate => PGP(16:0/16:0) + Hydrogen Ion + Cytidine monophosphate; enzyme: CDP-diacylglycerol--glycerol-3-phosphate 3-phosphatidyltransferase (PGS1)
3. PGP(16:0/16:0) + water => phosphate + PG(16:0/16:0); enzyme: Phosphatidylglycerophosphatase GEP4, mitochondrial (GEP4)
4. PG(16:0/16:0) + CDP-DG(16:1(11Z)/25:1(11Z)) => Cytidine monophosphate + Hydrogen Ion + CL(10:0/15:1(9Z)/16:1(11Z)/25:1(11Z)); enzyme: Cardiolipin synthase (CRD1)
5. CL(10:0/15:1(9Z)/16:1(11Z)/25:1(11Z)) => 1-MLCL(0:0/16:0/16:0/16:0); enzyme: Cld1p (N1P9W4)
6. 2-MLCL(16:0/16:0/16:0/0:0) => CL(10:0/15:1(9Z)/16:1(11Z)/25:1(11Z)); enzyme: Taz1p (N1NWI7)

Pathway: Cardiolipin Biosynthesis CL(10:0/15:1(9Z)/16:1(11Z)/25:1(11Z)) (PW005076)